AGORA2 Salmonella enterica subsp enterica serovar Enteritidis str 596866 22: Transport, periplasmatic (part 2 of 2)
Organism: Salmonella enterica subsp enterica serovar Enteritidis str 596866 22
404 reactions.

200. Gly-Cys diffusion extracellular to periplasm
   Gly-Cys [extracellular space] <-> Gly-Cys [periplasm]

201. Gly-Cys ABC transporter, periplasmatic
   ATP [cytosol] + Gly-Cys [periplasm] + H2O [cytosol] -> ADP [cytosol] + Gly-Cys [cytosol] + H+ [cytosol] + phosphate [cytosol]

202. Glycerol diffusion extracellular to periplasm
   Glycerol [extracellular space] <-> Glycerol [periplasm]

203. Glycerol Transport via Channel, periplasmatic
   Glycerol [cytosol] <-> Glycerol [periplasm]

204. Glycyl-L-glutamine diffusion extracellular to periplasm
   Glycyl-L-glutamine [extracellular space] <-> Glycyl-L-glutamine [periplasm]

205. Glycyl-L-glutamine transport via ABC system, periplasmatic
   ATP [cytosol] + Glycyl-L-glutamine [periplasm] + H2O [cytosol] -> ADP [cytosol] + Glycyl-L-glutamine [cytosol] + H+ [cytosol] + phosphate [cytosol]

206. Glycyl-L-glutamate diffusion extracellular to periplasm
   Glycyl-L-glutamate [extracellular space] <-> Glycyl-L-glutamate [periplasm]

207. Glycyl-L-glutamate transport via ABC system, periplasmatic
   ATP [cytosol] + Glycyl-L-glutamate [periplasm] + H2O [cytosol] -> ADP [cytosol] + Glycyl-L-glutamate [cytosol] + H+ [cytosol] + phosphate [cytosol]

208. Glycylleucine diffusion extracellular to periplasm
   Glycylleucine [extracellular space] <-> Glycylleucine [periplasm]

209. Transport of Glycylleucine by the Apical Pept1 Amino Acid Transporters, periplasmatic
   Glycylleucine [periplasm] + H+ [periplasm] -> Glycylleucine [cytosol] + H+ [cytosol]

210. Glycyl-L-methionine diffusion extracellular to periplasm
   Glycyl-L-methionine [extracellular space] <-> Glycyl-L-methionine [periplasm]

211. Glycyl-L-methionine transport via ABC system, periplasmatic
   ATP [cytosol] + Glycyl-L-methionine [periplasm] + H2O [cytosol] -> ADP [cytosol] + Glycyl-L-methionine [cytosol] + H+ [cytosol] + phosphate [cytosol]

212. Glycylphenylalanine diffusion extracellular to periplasm
   Glycylphenylalanine [extracellular space] <-> Glycylphenylalanine [periplasm]

213. Glycyl-L-phenylalanine transport via ABC system, periplasmatic
   ATP [cytosol] + Glycylphenylalanine [periplasm] + H2O [cytosol] -> ADP [cytosol] + Glycylphenylalanine [cytosol] + H+ [cytosol] + phosphate [cytosol]

214. Glycylproline diffusion extracellular to periplasm
   Glycylproline [extracellular space] <-> Glycylproline [periplasm]

215. Glycyl-L-proline transport via ABC system, periplasmatic
   ATP [cytosol] + Glycylproline [periplasm] + H2O [cytosol] -> ADP [cytosol] + Glycylproline [cytosol] + H+ [cytosol] + phosphate [cytosol]

216. Glycyl-L-tyrosine diffusion extracellular to periplasm
   Glycyl-L-tyrosine [extracellular space] <-> Glycyl-L-tyrosine [periplasm]

217. Glycyl-L-tyrosine transport via ABC system, periplasmatic
   ATP [cytosol] + Glycyl-L-tyrosine [periplasm] + H2O [cytosol] -> ADP [cytosol] + Glycyl-L-tyrosine [cytosol] + H+ [cytosol] + phosphate [cytosol]

218. Glycine diffusion extracellular to periplasm
   Glycine [extracellular space] <-> Glycine [periplasm]

219. Glycine Reversible Transport via Proton Symport, periplasmatic
   Glycine [periplasm] + H+ [periplasm] <-> Glycine [cytosol] + H+ [cytosol]

220. Water diffusion extracellular to periplasm
   H2O [extracellular space] <-> H2O [periplasm]

221. H2O Transport via Diffusion, periplasmatic
   H2O [periplasm] <-> H2O [cytosol]

222. Hydrogen sulfide diffusion extracellular to periplasm
   Hydrogen sulfide [extracellular space] <-> Hydrogen sulfide [periplasm]

223. h2s transport (diffusion), periplasmatic
   Hydrogen sulfide [periplasm] <-> Hydrogen sulfide [cytosol]

224. Hexadecanoate (n-C16:0) diffusion extracellular to periplasm
   Hexadecanoate (n-C16:0) [extracellular space] <-> Hexadecanoate (n-C16:0) [periplasm]

225. Hexadecanoate transport via proton symport, periplasmatic
   H+ [periplasm] + Hexadecanoate (n-C16:0) [periplasm] -> H+ [cytosol] + Hexadecanoate (n-C16:0) [cytosol]

226. Mercury (Hg+2) ABC transporter, periplasmatic
   ATP [cytosol] + H2O [cytosol] + Hg2+ [cytosol] -> ADP [cytosol] + H+ [cytosol] + Hg2+ [periplasm] + phosphate [cytosol]

227. Hg2+ diffusion extracellular to periplasm
   Hg2+ [extracellular space] <-> Hg2+ [periplasm]

228. L-histidine diffusion extracellular to periplasm
   L-histidine [extracellular space] <-> L-histidine [periplasm]

229. Transport of L-Histidine by Y+ Transporter, periplasmatic
   L-histidine [cytosol] <-> L-histidine [periplasm]

230. L-histidine transport via ABC system, periplasmatic, EC 3.6.3.21
   ATP [cytosol] + H2O [cytosol] + L-histidine [periplasm] -> ADP [cytosol] + H+ [cytosol] + L-histidine [cytosol] + phosphate [cytosol]

231. L histidine transport in via proton symport, periplasmatic
   H+ [periplasm] + L-histidine [periplasm] -> H+ [cytosol] + L-histidine [cytosol]

232. Hypoxanthine diffusion extracellular to periplasm
   Hypoxanthine [extracellular space] <-> Hypoxanthine [periplasm]

233. Hypoxanthine Transport, periplasmatic
   Hypoxanthine [periplasm] <-> Hypoxanthine [cytosol]

234. proton diffusion extracellular to periplasm
   H+ [extracellular space] <-> H+ [periplasm]

235. L-isoleucine diffusion extracellular to periplasm
   L-isoleucine [extracellular space] <-> L-isoleucine [periplasm]

236. L-isoleucine transport via ABC system, periplasmatic
   ATP [cytosol] + H2O [cytosol] + L-isoleucine [periplasm] -> ADP [cytosol] + H+ [cytosol] + L-isoleucine [cytosol] + phosphate [cytosol]

237. L-isoleucine reversible transport via proton symport, periplasmatic
   H+ [periplasm] + L-isoleucine [periplasm] <-> H+ [cytosol] + L-isoleucine [cytosol]

238. Isoniazid diffusion extracellular to periplasm
   Isoniazid [extracellular space] <-> Isoniazid [periplasm]

239. Isoniazid permease, periplasmatic
   Isoniazid [periplasm] <-> Isoniazid [cytosol]

240. potassium diffusion extracellular to periplasm
   potassium [extracellular space] <-> potassium [periplasm]

241. potassium transport via uniport reversible (facilitated diffusion), periplasmatic
   potassium [periplasm] <-> potassium [cytosol]

242. potassium proton antiporter irreversible, periplasmatic
   H+ [periplasm] + potassium [cytosol] -> H+ [cytosol] + potassium [periplasm]

243. D-lactate diffusion extracellular to periplasm
   D-lactate [extracellular space] <-> D-lactate [periplasm]

244. D-Lactate Transport via Proton Symport, periplasmatic
   H+ [periplasm] + D-lactate [periplasm] <-> H+ [cytosol] + D-lactate [cytosol]

245. L-lactate diffusion extracellular to periplasm
   L-lactate [extracellular space] <-> L-lactate [periplasm]

246. L-Lactate Reversible Transport via Proton Symport, periplasmatic
   H+ [periplasm] + L-lactate [periplasm] <-> H+ [cytosol] + L-lactate [cytosol]

247. L-leucine diffusion extracellular to periplasm
   L-leucine [extracellular space] <-> L-leucine [periplasm]

248. L-leucine transport via ABC system, periplasmatic
   ATP [cytosol] + H2O [cytosol] + L-leucine [periplasm] -> ADP [cytosol] + H+ [cytosol] + L-leucine [cytosol] + phosphate [cytosol]

249. L-leucine reversible transport via proton symport, periplasmatic
   H+ [periplasm] + L-leucine [periplasm] <-> H+ [cytosol] + L-leucine [cytosol]

250. Maltohexaose diffusion extracellular to periplasm
   Maltohexaose [extracellular space] <-> Maltohexaose [periplasm]

251. maltohexaose transport via ABC system, periplasmatic
   ATP [cytosol] + H2O [cytosol] + Maltohexaose [periplasm] -> ADP [cytosol] + H+ [cytosol] + Maltohexaose [cytosol] + phosphate [cytosol]

252. maltotriose diffusion extracellular to periplasm
   maltotriose [extracellular space] <-> maltotriose [periplasm]

253. Maltotriose transport via ABC system, periplasmatic, EC 3.6.3
   ATP [cytosol] + H2O [cytosol] + maltotriose [periplasm] -> ADP [cytosol] + H+ [cytosol] + maltotriose [cytosol] + phosphate [cytosol]

254. Maltose diffusion extracellular to periplasm
   Maltose [extracellular space] <-> Maltose [periplasm]

255. maltose transport via ABC system, periplasmatic, EC 3.6.3.19
   ATP [cytosol] + H2O [cytosol] + Maltose [periplasm] -> ADP [cytosol] + H+ [cytosol] + Maltose [cytosol] + phosphate [cytosol]

256. maltose transport via PEP:Pyr PTS, periplasmatic
   Maltose [periplasm] + Phosphoenolpyruvate [cytosol] -> Maltose 6-phosphate [cytosol] + Pyruvate [cytosol]

257. (S)-malate(2-) diffusion extracellular to periplasm
   L-malate [extracellular space] <-> L-malate [periplasm]

258. na1[c]/malate symporter, periplasmatic
   L-malate [periplasm] + Sodium [periplasm] <-> L-malate [cytosol] + Sodium [cytosol]

259. L-malate reversible transport via proton symport, periplasmatic
   H+ [periplasm] + L-malate [periplasm] <-> H+ [cytosol] + L-malate [cytosol]

260. Malate transport via proton symport (2 H), periplasmatic
   2 H+ [periplasm] + L-malate [periplasm] -> 2 H+ [cytosol] + L-malate [cytosol]

261. D-Mannose 6-phosphate diffusion extracellular to periplasm
   D-Mannose 6-phosphate [extracellular space] <-> D-Mannose 6-phosphate [periplasm]

262. Mannose-6-phosphate transport via phosphate antiport, periplasmatic
   D-Mannose 6-phosphate [periplasm] + 2 phosphate [cytosol] -> D-Mannose 6-phosphate [cytosol] + 2 phosphate [periplasm]

263. mannotriose (beta-1,4) diffusion extracellular to periplasm
   mannotriose (beta-1,4) [extracellular space] <-> mannotriose (beta-1,4) [periplasm]

264. mannotriose transport via ABC transporter, periplasmatic
   ATP [cytosol] + H2O [cytosol] + mannotriose (beta-1,4) [periplasm] -> ADP [cytosol] + H+ [cytosol] + mannotriose (beta-1,4) [cytosol] + phosphate [cytosol]

265. D-Mannose diffusion extracellular to periplasm
   D-Mannose [extracellular space] <-> D-Mannose [periplasm]

266. mannose transport via ABC transporter, periplasmatic
   ATP [cytosol] + H2O [cytosol] + D-Mannose [periplasm] -> ADP [cytosol] + H+ [cytosol] + D-Mannose [cytosol] + phosphate [cytosol]

267. D-mannose transport via PEP:Pyr PTS, periplasmatic
   D-Mannose [periplasm] + Phosphoenolpyruvate [cytosol] -> D-Mannose 6-phosphate [cytosol] + Pyruvate [cytosol]

268. Melibiose diffusion extracellular to periplasm
   Melibiose [extracellular space] <-> Melibiose [periplasm]

269. melibiose transport via ABC system (import), periplasmatic
   ATP [cytosol] + H2O [cytosol] + Melibiose [periplasm] -> ADP [cytosol] + H+ [cytosol] + Melibiose [cytosol] + phosphate [cytosol]

270. Melibiose transport in via symport, reversible, periplasmatic
   H+ [periplasm] + Melibiose [periplasm] <-> H+ [cytosol] + Melibiose [cytosol]

271. methanol diffusion extracellular to periplasm
   methanol [extracellular space] <-> methanol [periplasm]

272. Methanol Diffusion, periplasmatic
   methanol [periplasm] <-> methanol [cytosol]

273. L-methionyl-L-alanine diffusion extracellular to periplasm
   L-methionyl-L-alanine [extracellular space] <-> L-methionyl-L-alanine [periplasm]

274. L-methionyl-L-alanine transport via ABC system, periplasmatic
   ATP [cytosol] + H2O [cytosol] + L-methionyl-L-alanine [periplasm] -> ADP [cytosol] + H+ [cytosol] + L-methionyl-L-alanine [cytosol] + phosphate [cytosol]

275. L-methionine-R-sulfoxide diffusion extracellular to periplasm
   L-methionine-R-sulfoxide [extracellular space] <-> L-methionine-R-sulfoxide [periplasm]

276. L-methionine R-oxide transport via ABC system, periplasmatic
   ATP [cytosol] + H2O [cytosol] + L-methionine-R-sulfoxide [periplasm] -> ADP [cytosol] + H+ [cytosol] + L-methionine-R-sulfoxide [cytosol] + phosphate [cytosol]

277. L-Methionine Sulfoxide diffusion extracellular to periplasm
   L-Methionine Sulfoxide [extracellular space] <-> L-Methionine Sulfoxide [periplasm]

278. L-methionine S-oxide transport via ABC system, periplasmatic
   ATP [cytosol] + H2O [cytosol] + L-Methionine Sulfoxide [periplasm] -> ADP [cytosol] + H+ [cytosol] + L-Methionine Sulfoxide [cytosol] + phosphate [cytosol]

279. D-Methionine diffusion extracellular to periplasm
   D-Methionine [extracellular space] <-> D-Methionine [periplasm]

280. D-methionine transport via ABC system, periplasmatic
   ATP [cytosol] + H2O [cytosol] + D-Methionine [periplasm] -> ADP [cytosol] + H+ [cytosol] + D-Methionine [cytosol] + phosphate [cytosol]

281. L-methionine diffusion extracellular to periplasm
   L-methionine [extracellular space] <-> L-methionine [periplasm]

282. L-methionine transport via ABC system, periplasmatic
   ATP [cytosol] + H2O [cytosol] + L-methionine [periplasm] -> ADP [cytosol] + H+ [cytosol] + L-methionine [cytosol] + phosphate [cytosol]

283. magnesium diffusion extracellular to periplasm
   magnesium [extracellular space] <-> magnesium [periplasm]

284. magnesium transport via ABC system, periplasmatic
   ATP [cytosol] + H2O [cytosol] + magnesium [periplasm] -> ADP [cytosol] + H+ [cytosol] + magnesium [cytosol] + phosphate [cytosol]

285. magnesium transport in/out via permease (no H+), periplasmatic
   magnesium [cytosol] <-> magnesium [periplasm]

286. Menaquinone Secretion/ Uptake (Menaquinone 8), periplasmatic
   Menaquinone 8 [cytosol] <-> Menaquinone 8 [periplasm]

287. Menaquinone 8 diffusion extracellular to periplasm
   Menaquinone 8 [extracellular space] <-> Menaquinone 8 [periplasm]

288. Mn2+ diffusion extracellular to periplasm
   Mn2+ [extracellular space] <-> Mn2+ [periplasm]

289. manganese transport via ABC system, periplasmatic
   ATP [cytosol] + H2O [cytosol] + Mn2+ [periplasm] -> ADP [cytosol] + H+ [cytosol] + Mn2+ [cytosol] + phosphate [cytosol]

290. manganese transport in via proton symport, periplasmatic
   H+ [periplasm] + Mn2+ [periplasm] -> H+ [cytosol] + Mn2+ [cytosol]

291. D-Mannitol diffusion extracellular to periplasm
   D-Mannitol [extracellular space] <-> D-Mannitol [periplasm]

292. mannitol transport via PEP:Pyr PTS, periplasmatic
   D-Mannitol [periplasm] + Phosphoenolpyruvate [cytosol] -> D-Mannitol 1-phosphate [cytosol] + Pyruvate [cytosol]

293. Sodium diffusion extracellular to periplasm
   Sodium [extracellular space] <-> Sodium [periplasm]

294. sodium transport out via proton antiport, periplasmatic
   H+ [periplasm] + Sodium [cytosol] -> H+ [cytosol] + Sodium [periplasm]

295. Nitrosochloramphenicol diffusion extracellular to periplasm
   Nitrosochloramphenicol [extracellular space] <-> Nitrosochloramphenicol [periplasm]

296. Transport of Ammonium ion, periplasmatic
   Ammonium [periplasm] <-> Ammonium [cytosol]

297. Ammonium diffusion extracellular to periplasm
   Ammonium [extracellular space] <-> Ammonium [periplasm]

298. nickel diffusion extracellular to periplasm
   nickel [extracellular space] <-> nickel [periplasm]

299. nickel transport via ABC system, periplasmatic
   ATP [cytosol] + H2O [cytosol] + nickel [periplasm] -> ADP [cytosol] + H+ [cytosol] + nickel [cytosol] + phosphate [cytosol]

300. NMN diffusion extracellular to periplasm
   NMN [extracellular space] <-> NMN [periplasm]

301. NMN permease, periplasmatic
   NMN [periplasm] -> NMN [cytosol]

302. Nitrite diffusion extracellular to periplasm
   Nitrite [extracellular space] <-> Nitrite [periplasm]

303. nitrite transport in via proton symport, irreversible, periplasmatic
   H+ [periplasm] + Nitrite [periplasm] -> H+ [cytosol] + Nitrite [cytosol]

304. nitrate transport in via nitrite antiport, periplasmatic
   Nitrite [cytosol] + Nitrate [periplasm] -> Nitrite [periplasm] + Nitrate [cytosol]

305. Nitrate diffusion extracellular to periplasm
   Nitrate [extracellular space] <-> Nitrate [periplasm]

306. nitrate transport in via proton symport, periplasmatic
   H+ [periplasm] + Nitrate [periplasm] -> H+ [cytosol] + Nitrate [cytosol]

307. Nitrazepam, Benzalin, Neozepam diffusion extracellular to periplasm
   Nitrazepam, Benzalin, Neozepam [extracellular space] <-> Nitrazepam, Benzalin, Neozepam [periplasm]

308. O2 transport in via diffusion, periplasmatic
   O2 [periplasm] -> O2 [cytosol]

309. O2 diffusion extracellular to periplasm
   O2 [extracellular space] <-> O2 [periplasm]

310. Oxaloacetate diffusion extracellular to periplasm, EC 5.3.2.2
   Oxaloacetate [extracellular space] <-> Oxaloacetate [periplasm]

311. Oxaloacetate transport in via proton symport reversible, periplasmatic
   H+ [periplasm] + Oxaloacetate [periplasm] <-> H+ [cytosol] + Oxaloacetate [cytosol]

312. octadecanoate (n-C18:0) diffusion extracellular to periplasm
   octadecanoate (n-C18:0) [extracellular space] <-> octadecanoate (n-C18:0) [periplasm]

313. Octadecanoate transport via proton symport, periplasmatic
   H+ [periplasm] + octadecanoate (n-C18:0) [periplasm] -> H+ [cytosol] + octadecanoate (n-C18:0) [cytosol]

314. Oxalate secretion by diffusion, periplasmatic
   oxalate(2-) [cytosol] -> oxalate(2-) [periplasm]

315. oxalate(2-) diffusion extracellular to periplasm
   oxalate(2-) [extracellular space] <-> oxalate(2-) [periplasm]

316. Lead diffusion extracellular to periplasm
   Lead [extracellular space] <-> Lead [periplasm]

317. Lead (Pb+2) ABC transporter, periplasmatic
   ATP [cytosol] + H2O [cytosol] + Lead [cytosol] -> ADP [cytosol] + H+ [cytosol] + Lead [periplasm] + phosphate [cytosol]

318. p-Cresol diffusion extracellular to periplasm
   p-Cresol [extracellular space] <-> p-Cresol [periplasm]

319. p-cresol transport via proton symport, periplasmatic
   H+ [periplasm] + p-Cresol [periplasm] <-> H+ [cytosol] + p-Cresol [cytosol]

320. Protoheme diffusion extracellular to periplasm
   Protoheme [extracellular space] <-> Protoheme [periplasm]

321. Heme transport via ABC system, periplasmatic
   ATP [cytosol] + H2O [cytosol] + Protoheme [periplasm] -> ADP [cytosol] + H+ [cytosol] + Protoheme [cytosol] + phosphate [cytosol]

322. L-phenylalanine diffusion extracellular to periplasm
   L-phenylalanine [extracellular space] <-> L-phenylalanine [periplasm]

323. L-phenylalanine transport via proton symport, periplasmatic
   H+ [periplasm] + L-phenylalanine [periplasm] -> H+ [cytosol] + L-phenylalanine [cytosol]

324. Transport of L-Phenylalanine  via Diffusion, periplasmatic
   L-phenylalanine [periplasm] <-> L-phenylalanine [cytosol]

325. Pimelate diffusion extracellular to periplasm
   Pimelate [extracellular space] <-> Pimelate [periplasm]

326. pimelate transport via diffusion, reversible, periplasmatic
   Pimelate [periplasm] <-> Pimelate [cytosol]

327. phosphate transport via ABC system, periplasmatic
   ATP [cytosol] + H2O [cytosol] + phosphate [periplasm] -> ADP [cytosol] + H+ [cytosol] + 2 phosphate [cytosol]

328. PIt6b irreversible, periplasmatic
   H+ [periplasm] + phosphate [periplasm] -> H+ [cytosol] + phosphate [cytosol]

329. PIt7ir, periplasmatic
   3 Sodium [periplasm] + phosphate [periplasm] -> 3 Sodium [cytosol] + phosphate [cytosol]

330. hydrogenphosphate diffusion extracellular to periplasm
   phosphate [extracellular space] <-> phosphate [periplasm]

331. (R)-Pantothenate diffusion extracellular to periplasm
   (R)-Pantothenate [extracellular space] <-> (R)-Pantothenate [periplasm]

332. Pantothenate sodium symporter, periplasmatic
   Sodium [periplasm] + (R)-Pantothenate [periplasm] -> Sodium [cytosol] + (R)-Pantothenate [cytosol]

333. Propionate transport via proton symport reversible, periplasmatic
   H+ [cytosol] + Propionate [cytosol] <-> H+ [periplasm] + Propionate [periplasm]

334. propionate diffusion extracellular to periplasm
   Propionate [extracellular space] <-> Propionate [periplasm]

335. Diphosphate export via proton symport, periplasmatic
   H+ [cytosol] + Diphosphate [cytosol] -> H+ [periplasm] + Diphosphate [periplasm]

336. Diphosphate diffusion extracellular to periplasm
   Diphosphate [extracellular space] <-> Diphosphate [periplasm]

337. Phenylpropanoate diffusion extracellular to periplasm
   Phenylpropanoate [extracellular space] <-> Phenylpropanoate [periplasm]

338. 3-phenylpropionate transport via proton symport, reversible, periplasmatic
   H+ [periplasm] + Phenylpropanoate [periplasm] <-> H+ [cytosol] + Phenylpropanoate [cytosol]

339. L-proline diffusion extracellular to periplasm
   L-proline [extracellular space] <-> L-proline [periplasm]

340. Transport of Proline via Pat4, periplasmatic
   L-proline [periplasm] <-> L-proline [cytosol]

341. L-proline transport via ABC system, periplasmatic
   ATP [cytosol] + H2O [cytosol] + L-proline [periplasm] -> ADP [cytosol] + H+ [cytosol] + phosphate [cytosol] + L-proline [cytosol]

342. L proline transport in via proton symport, periplasmatic
   H+ [periplasm] + L-proline [periplasm] -> H+ [cytosol] + L-proline [cytosol]

343. Na+/Proline-L Symporter, periplasmatic
   Sodium [periplasm] + L-proline [periplasm] -> Sodium [cytosol] + L-proline [cytosol]

344. Putrescine diffusion extracellular to periplasm
   Putrescine [extracellular space] <-> Putrescine [periplasm]

345. Putrescine-ABC transport, periplasmatic, EC 3.6.3.31
   ATP [cytosol] + H2O [cytosol] + Putrescine [periplasm] -> ADP [cytosol] + H+ [cytosol] + phosphate [cytosol] + Putrescine [cytosol]

346. putrescine transport in via proton symport, periplasmatic
   H+ [periplasm] + Putrescine [periplasm] -> H+ [cytosol] + Putrescine [cytosol]

347. pyruvate diffusion extracellular to periplasm
   Pyruvate [extracellular space] <-> Pyruvate [periplasm]

348. Riboflavin diffusion extracellular to periplasm
   Riboflavin [extracellular space] <-> Riboflavin [periplasm]

349. riboflavin transport in via proton symport reversible, periplasmatic
   H+ [periplasm] + Riboflavin [periplasm] <-> H+ [cytosol] + Riboflavin [cytosol]

350. D-ribose diffusion extracellular to periplasm
   D-ribose [extracellular space] <-> D-ribose [periplasm]

351. D-ribose transport via ABC system, periplasmatic, EC 3.6.3.17
   ATP [cytosol] + H2O [cytosol] + D-ribose [periplasm] -> ADP [cytosol] + H+ [cytosol] + phosphate [cytosol] + D-ribose [cytosol]

352. D-ribose transport out via ABC system, periplasmatic
   ATP [cytosol] + H2O [cytosol] + D-ribose [cytosol] -> ADP [cytosol] + H+ [cytosol] + phosphate [cytosol] + D-ribose [periplasm]

353. L-Rhamnose diffusion extracellular to periplasm
   L-Rhamnose [extracellular space] <-> L-Rhamnose [periplasm]

354. L-rhamnose transport via proton symport, periplasmatic
   H+ [periplasm] + L-Rhamnose [periplasm] <-> H+ [cytosol] + L-Rhamnose [cytosol]

355. Salicin diffusion extracellular to periplasm
   Salicin [extracellular space] <-> Salicin [periplasm]

356. salicin transport via PEP:Pyr PTS, periplasmatic
   Phosphoenolpyruvate [cytosol] + Salicin [periplasm] -> Pyruvate [cytosol] + Salicin 6-phosphate [cytosol]

357. D-glucitol diffusion extracellular to periplasm
   D-glucitol [extracellular space] <-> D-glucitol [periplasm]

358. D sorbitol transport via PEPPyr PTS, periplasmatic
   Phosphoenolpyruvate [cytosol] + D-glucitol [periplasm] -> Pyruvate [cytosol] + D-Sorbitol 6-phosphate [cytosol]

359. D sorbitol transport in via proton symport, periplasmatic
   H+ [periplasm] + D-glucitol [periplasm] <-> H+ [cytosol] + D-glucitol [cytosol]

360. selenite diffusion extracellular to periplasm
   selenite [extracellular space] <-> selenite [periplasm]

361. selenate diffusion extracellular to periplasm
   selenate [extracellular space] <-> selenate [periplasm]

362. D-serine diffusion extracellular to periplasm
   D-serine [extracellular space] <-> D-serine [periplasm]

363. d_Serine transport via proton symport, periplasmatic
   H+ [periplasm] + D-serine [periplasm] <-> H+ [cytosol] + D-serine [cytosol]

364. L-serine diffusion extracellular to periplasm
   L-serine [extracellular space] <-> L-serine [periplasm]

365. Major Facilitator (Mfs) Tcdb:2.A.18.8.1, periplasmatic
   H+ [periplasm] + L-serine [periplasm] -> H+ [cytosol] + L-serine [cytosol]

366. Major Facilitator (Mfs) Tcdb:2.A.1.44.1, periplasmatic
   L-serine [periplasm] <-> L-serine [cytosol]

367. Siroheme diffusion extracellular to periplasm
   Siroheme [extracellular space] <-> Siroheme [periplasm]

368. Siroheme transport via ABC system, periplasmatic
   ATP [cytosol] + H2O [cytosol] + Siroheme [periplasm] -> ADP [cytosol] + H+ [cytosol] + phosphate [cytosol] + Siroheme [cytosol]

369. sulfate diffusion extracellular to periplasm
   sulfate [extracellular space] <-> sulfate [periplasm]

370. sulfate transport via ABC system, periplasmatic, EC 3.6.3.25
   ATP [cytosol] + H2O [cytosol] + sulfate [periplasm] -> ADP [cytosol] + H+ [cytosol] + phosphate [cytosol] + sulfate [cytosol]

371. Spermidine diffusion extracellular to periplasm
   Spermidine [extracellular space] <-> Spermidine [periplasm]

372. spermidine transport via ABC system, periplasmatic, EC 3.6.3.31
   ATP [cytosol] + H2O [cytosol] + Spermidine [periplasm] -> ADP [cytosol] + H+ [cytosol] + phosphate [cytosol] + Spermidine [cytosol]

373. Sucrose diffusion extracellular to periplasm
   Sucrose [extracellular space] <-> Sucrose [periplasm]

374. sucrose transport via PEP:Pyr PTS, periplasmatic
   Phosphoenolpyruvate [cytosol] + Sucrose [periplasm] -> Pyruvate [cytosol] + Sucrose 6-phosphate [cytosol]

375. Thiamin diffusion extracellular to periplasm
   Thiamin [extracellular space] <-> Thiamin [periplasm]

376. thiamine transport via ABC system, periplasmatic
   ATP [cytosol] + H2O [cytosol] + Thiamin [periplasm] -> ADP [cytosol] + H+ [cytosol] + phosphate [cytosol] + Thiamin [cytosol]

377. L-threonine diffusion extracellular to periplasm
   L-threonine [extracellular space] <-> L-threonine [periplasm]

378. L-threonine reversible transport via proton symport, periplasmatic
   H+ [periplasm] + L-threonine [periplasm] <-> H+ [cytosol] + L-threonine [cytosol]

379. Trimethylamine N-oxide diffusion extracellular to periplasm
   Trimethylamine N-oxide [extracellular space] <-> Trimethylamine N-oxide [periplasm]

380. trimethylamine diffusion extracellular to periplasm
   trimethylamine [extracellular space] <-> trimethylamine [periplasm]

381. Trehalose diffusion extracellular to periplasm
   Trehalose [extracellular space] <-> Trehalose [periplasm]

382. trehalose transport via PEP:Pyr PTS, periplasmatic, EC 2.7.1.69
   Phosphoenolpyruvate [cytosol] + Trehalose [periplasm] -> Pyruvate [cytosol] + alpha,alpha-Trehalose 6-phosphate [cytosol]

383. L-tryptophan diffusion extracellular to periplasm
   L-tryptophan [extracellular space] <-> L-tryptophan [periplasm]

384. L-tryptophan reversible transport via proton symport, periplasmatic
   H+ [periplasm] + L-tryptophan [periplasm] <-> H+ [cytosol] + L-tryptophan [cytosol]

385. thiosulfate(2-) diffusion extracellular to periplasm
   thiosulfate(2-) [extracellular space] <-> thiosulfate(2-) [periplasm]

386. thiosulfate transport via ABC system, periplasmatic, EC 3.6.3.25
   ATP [cytosol] + H2O [cytosol] + thiosulfate(2-) [periplasm] -> ADP [cytosol] + H+ [cytosol] + phosphate [cytosol] + thiosulfate(2-) [cytosol]

387. tetradecanoate (n-C14:0) diffusion extracellular to periplasm
   tetradecanoate (n-C14:0) [extracellular space] <-> tetradecanoate (n-C14:0) [periplasm]

388. Tetradecanoate transport via proton symport, periplasmatic
   H+ [periplasm] + tetradecanoate (n-C14:0) [periplasm] -> H+ [cytosol] + tetradecanoate (n-C14:0) [cytosol]

389. L-tyrosine diffusion extracellular to periplasm
   L-tyrosine [extracellular space] <-> L-tyrosine [periplasm]

390. L-tyrosine reversible transport via proton symport, periplasmatic
   H+ [periplasm] + L-tyrosine [periplasm] <-> H+ [cytosol] + L-tyrosine [cytosol]

391. uracil diffusion extracellular to periplasm
   uracil [extracellular space] <-> uracil [periplasm]

392. uracil transport in via proton symport, periplasmatic
   H+ [periplasm] + uracil [periplasm] -> H+ [cytosol] + uracil [cytosol]

393. L-valine diffusion extracellular to periplasm
   L-valine [extracellular space] <-> L-valine [periplasm]

394. L-valine transport via ABC system, periplasmatic
   ATP [cytosol] + H2O [cytosol] + L-valine [periplasm] -> ADP [cytosol] + H+ [cytosol] + phosphate [cytosol] + L-valine [cytosol]

395. L-valine reversible transport via proton symport, periplasmatic
   H+ [periplasm] + L-valine [periplasm] <-> H+ [cytosol] + L-valine [cytosol]

396. Xanthine diffusion extracellular to periplasm
   Xanthine [extracellular space] <-> Xanthine [periplasm]

397. xanthine transport in via proton symport, periplasmatic
   H+ [periplasm] + Xanthine [periplasm] -> H+ [cytosol] + Xanthine [cytosol]

398. xanthosine diffusion extracellular to periplasm
   xanthosine [extracellular space] <-> xanthosine [periplasm]

399. Xanthosine transport via proton symport (periplasm), periplasmatic
   H+ [periplasm] + xanthosine [periplasm] <-> H+ [cytosol] + xanthosine [cytosol]

400. aldehydo-D-xylose diffusion extracellular to periplasm
   aldehydo-D-xylose [extracellular space] <-> aldehydo-D-xylose [periplasm]

401. D-xylose transport via ABC system, periplasmatic
   ATP [cytosol] + H2O [cytosol] + aldehydo-D-xylose [periplasm] -> ADP [cytosol] + H+ [cytosol] + phosphate [cytosol] + aldehydo-D-xylose [cytosol]

402. D-Xylose Reversible Transport, periplasmatic
   aldehydo-D-xylose [periplasm] <-> aldehydo-D-xylose [cytosol]

403. Zinc diffusion extracellular to periplasm
   Zinc [extracellular space] <-> Zinc [periplasm]

404. zinc transport via ABC system, periplasmatic, EC 3.6.3.5
   ATP [cytosol] + H2O [cytosol] + Zinc [periplasm] -> ADP [cytosol] + H+ [cytosol] + phosphate [cytosol] + Zinc [cytosol]